EMBL GEMs Xanthomonas massiliensis SN8: Exchange and demand reactions
Organism: Xanthomonas massiliensis SN8
145 reactions.

Boundary reactions, extracellular space, both ways: D-Glucose; H2O; 2',3'-Cyclic AMP; 2',3'-Cyclic CMP; 2',3'-Cyclic GMP; 2',3'-Cyclic UMP; H+; 2-Phosphoglycolate; L-Leucine; 3-Oxoadipate; 4-Aminobenzoate; 4-Hydroxybenzoate; Chloride; L-alanine-D-glutamate-meso-2,6-diaminoheptanedioate-D-alanine; L Arabinitol; 4-Aminobutanoate; Acetoacetate; Acetaldehyde; Acetate; Choline; Phosphate; R Acetoin; Adenosine; Ammonium; Adenine; 2-Oxoglutarate; L-Malate; D-Alanyl-D-alanine; D-Alanine; L-Arginine; Cys-Gly; Fe3+; L-Lysine; Ornithine; L-Aspartate; L-Phenylalanine; Arsenite; Arsenate; Potassium; Beta-Alanine; Cellobiose; Methanol; Butyrate (n-C4:0); Benzoate; Calcium; Citrate; Magnesium; Mn2+; Co2+; Zinc; Succinate; Formate; Cold adapted KDO(2)-lipid (A); Oxalate; CO2; Cu2+; Cu+; O2; L-Glutamate; Cytidine; Diacetyl; Deoxyadenosine; Decanoate (n-C10:0); Deoxycytidine; Dodecanoate (n-C12:0); D-Lactate; Deoxyuridine; Phosphoethanolamine KDO(2)-lipid (A); Hexadecanoate (n-C16:0); Hexadecenoate (n-C16:1); Octadecanoate (n-C18:0); Octadecenoate (n-C18:1); Tetradecanoate (n-C14:0); Ethanesulfonate; Ethanol; H2; Fe2+; Enterochelin; Fe-enterobactin; Folate; L-Fucose; Fumarate; D-Galactose; Reduced glutathione; D-Gluconate; D-Glucuronate; Beta-1,3/1,4-glucan (Barley, n=6, Glc beta1->3,4 Glc); Beta-1,3/1,4-glucan (Barley, n=4, Glc beta1->3,4 Glc); Glycerol 3-phosphate; Glycine betaine; Glycolate; Glycerol; Guanosine; Guanine; Hydrogen sulfide; L-Histidine; Hypoxanthine; Taurine; Isobutyrate; L-Isoleucine; Myo-Inositol; Isethionic acid; KDO(2)-lipid IV(A); Lactose; L-Lactate; Laminaribiose; D-Malate; L-Methionine; Methanesulfonate; Nicotinate; NMN; Nitrite; N Ribosylnicotinamide C11H15N2O5; Nitrate; Uridine; Oxaloacetate; Octanoate (n-C8:0); Orotate; Propionate (n-C3:0); Putrescine; Pyridoxamine; Pyridoxine; Pyruvate; Quinate; Sulfate; L-Valine; Spermidine; Urea; Shikimate; Sulfite; Sulfur; D-tartrate; Thymidine; Toluene; Thiosulfate; Tetradecenoate (n-C14:1); Xanthine; Xylotriose; D-Xylose; Xylobiose.
Boundary reactions, cytosol, leaves the system: 2-Octaprenyl-6-hydroxyphenol; 4-Hydroxy-benzyl alcohol; 5'-deoxyribose; Heme O; Lipoate (protein bound).